# De Novo Triacylglycerol Biosynthesis TG(20:1(11Z)/22:2(13Z,16Z)/20:1(11Z)) (PW173454)

Organism: Rattus norvegicus
Category: Metabolic
Propagated by homology from PW023725

## Description
A triglyceride (TG, triacylglycerol, TAG, or triacylglyceride) is an ester derived from glycerol and three fatty acids. Triglycerides are the main constituents of body fat in humans and other animals, as well as vegetable fat. They are also present in the blood to enable the bidirectional transference of adipose fat and blood glucose from the liver, and are a major component of human skin oils. (Wikipedia) De novo biosynthesis of triglycerides is also known as the phosphatidic acid pathway, and it is mainly associated with the liver and adipose tissue. All membrane-localized enzymes are coloured dark green in the image. First, dihydroxyacetone phosphate (or glycerone phosphate) from glycolysis is used by the cytosolic enzyme glycerol-3-phosphate dehydrogenase [NAD(+)] to synthesize sn-glycerol 3-phosphate. Second, the mitochondrial outer membrane enzyme glycerol-3-phosphate acyltransferase esterifies an acyl-group to the sn-1 position of sn-glycerol 3-phosphate to form 1-acyl-sn-glycerol 3-phosphate (lysophosphatidic acid or LPA). The next three steps are localized to the endoplasmic reticulum membrane. The enzyme 1-acyl-sn-glycerol-3-phosphate acyltransferase converts LPA into phosphatidic acid (1,2-diacyl-sn-glycerol 3-phosphate) by esterifying an acyl-group to the sn-2 position of the glycerol backbone. Next, magnesium-dependent phosphatidate phosphatase catalyzes the conversion of phosphatidic acid into diacylglycerol. Last, the enzyme diacylglycerol O-acyltransferase synthesizes triacylglycerol from diacylglycerol and a fatty acyl-CoA.

## Proteins
Glycerol-3-phosphate dehydrogenase [NAD(+)], cytoplasmic (Gpd1, Q5I0F4)

## Metabolites
Coenzyme A; DG(20:1(11Z)/22:2(13Z,16Z)/0:0); Dihydroxyacetone phosphate; Docosadienoyl-CoA; Glycerol 3-phosphate; Gondoyl-CoA; Hydrogen Ion; LysoPA(20:1(11Z)/0:0); NAD; NADH; PA(20:1(11Z)/22:2(13Z,16Z)); Phosphate; TG(20:1(11Z)/22:2(13Z,16Z)/20:1(11Z)); Water

## Reactions among these elements
1. Dihydroxyacetone phosphate + NADH => Glycerol 3-phosphate + NAD; enzyme: Glycerol-3-phosphate dehydrogenase [NAD(+)], cytoplasmic
2. Gondoyl-CoA + Glycerol 3-phosphate => Coenzyme A + LysoPA(20:1(11Z)/0:0); enzyme: Glycerol-3-phosphate acyltransferase (Gpat2)
3. LysoPA(20:1(11Z)/0:0) + Docosadienoyl-CoA => Coenzyme A + PA(20:1(11Z)/22:2(13Z,16Z)); enzyme: 1-Acyl-sn-glycerol-3-phosphate acyltransferase
4. PA(20:1(11Z)/22:2(13Z,16Z)) + Water => DG(20:1(11Z)/22:2(13Z,16Z)/0:0) + Phosphate; enzyme: Phosphatidate phosphatase
5. DG(20:1(11Z)/22:2(13Z,16Z)/0:0) + Gondoyl-CoA => TG(20:1(11Z)/22:2(13Z,16Z)/20:1(11Z)) + Coenzyme A; enzyme: Diacylglycerol O-acyltransferase